One subsystem of bin45.mdl (vicru93/Community-scale-metabolic-modelling-in-AD), a genome-scale metabolic model of an organism or community that the file does not name: 3 reactions and 12 genes.
The model file names no subsystems; reactions are grouped by the subsystem or pathway that their identifiers have in BiGG, VMH, KEGG or MetaCyc, so a group may be only a fragment of its pathway.

reaction | equation | compartment | EC | gene rule | PMID
myo-Inositol:NAD+ 2-oxidoreductase | NAD + L-Inositol <-> NADH + H+ + 2-Inosose | cytosol | 1.1.1.18 | (bin45_IDBA_re-assembly_contigs.fa_assembly.RAST.CDS.675 and bin45_IDBA_re-assembly_contigs.fa_assembly.RAST.CDS.667 and bin45_IDBA_re-assembly_contigs.fa_assembly.RAST.CDS.675_mRNA and bin45_IDBA_re-assembly_contigs.fa_assembly.RAST.CDS.667_mRNA) or (bin45_IDBA_re-assembly_contigs.fa_assembly.RAST.CDS.1607_mRNA and bin45_IDBA_re-assembly_contigs.fa_assembly.RAST.CDS.1607 and bin45_IDBA_re-assembly_contigs.fa_assembly.RAST.CDS.1844_mRNA and bin45_IDBA_re-assembly_contigs.fa_assembly.RAST.CDS.1844) | -
dTTP:alpha-D-glucose-1-phosphate thymidylyltransferase | Glucose-1-phosphate + TTP -> PPi + dTDPglucose | cytosol | 2.7.7.24 | bin45_IDBA_re-assembly_contigs.fa_assembly.RAST.CDS.2015 and bin45_IDBA_re-assembly_contigs.fa_assembly.RAST.CDS.2015_mRNA | -
dTDP-6-deoxy-L-mannose:NADP+ 4-oxidoreductase | NADP + dTDP-rhamnose <-> NADPH + H+ + dTDP-4-oxo-L-rhamnose | cytosol | 1.1.1.133 | bin45_IDBA_re-assembly_contigs.fa_assembly.RAST.CDS.2016_mRNA and bin45_IDBA_re-assembly_contigs.fa_assembly.RAST.CDS.2016 | -

Genes: bin45_IDBA_re-assembly_contigs.fa_assembly.RAST.CDS.675, bin45_IDBA_re-assembly_contigs.fa_assembly.RAST.CDS.667, bin45_IDBA_re-assembly_contigs.fa_assembly.RAST.CDS.675_mRNA, bin45_IDBA_re-assembly_contigs.fa_assembly.RAST.CDS.667_mRNA, bin45_IDBA_re-assembly_contigs.fa_assembly.RAST.CDS.1607_mRNA, bin45_IDBA_re-assembly_contigs.fa_assembly.RAST.CDS.1607, bin45_IDBA_re-assembly_contigs.fa_assembly.RAST.CDS.1844_mRNA, bin45_IDBA_re-assembly_contigs.fa_assembly.RAST.CDS.1844, bin45_IDBA_re-assembly_contigs.fa_assembly.RAST.CDS.2015, bin45_IDBA_re-assembly_contigs.fa_assembly.RAST.CDS.2015_mRNA, bin45_IDBA_re-assembly_contigs.fa_assembly.RAST.CDS.2016_mRNA, bin45_IDBA_re-assembly_contigs.fa_assembly.RAST.CDS.2016

Subsystem: Streptomycin biosynthesis